One subsystem of KBase model GCF_000831005.1, a genome-scale metabolic model of Marinobacter salarius: 4 reactions and 5 genes.
The model file names no subsystems; reactions are grouped by the subsystem or pathway that their identifiers have in BiGG, VMH, KEGG or MetaCyc, so a group may be only a fragment of its pathway.

- D-fructose-1-phosphate <=> Glycerone-phosphate + D-Glyceraldehyde in the cytosol. D-Fructose 1-phosphate D-glyceraldehyde-3-phosphate-lyase (EC 4.1.2.13), encoded by AU15_RS11590.
- D-mannose-6-phosphate <=> D-Mannose1-phosphate in the cytosol. D-Mannose 6-phosphate 1,6-phosphomutase (EC 5.4.2.8), encoded by AU15_RS13200 and AU15_RS01970.
- GDP + D-Mannose1-phosphate <=> Phosphate + GDP-mannose in the cytosol. GDP:D-mannose-1-phosphate guanylyltransferase (EC 2.7.7.22), encoded by AU15_RS16310.
- H2O + 2 NAD + GDP-mannose <=> 2 NADH + 3 H+ + GDP-D-mannuronate in the cytosol. GDP-D-mannose:NAD+ 6-oxidoreductase (EC 1.1.1.132), encoded by AU15_RS13135.

Genes: AU15_RS13135, AU15_RS11590, AU15_RS16310, AU15_RS13200, AU15_RS01970

Subsystem: Fructose and mannose metabolism